# Biosynthesis of secondary metabolites - Achromobacter spanius (part 2 of 3)
KEGG pathway asw01110
Organism: Achromobacter spanius (Prokaryotes > Bacteria > Betaproteobacteria > Achromobacter)
Derived from the reference map by orthology, which does not show that the pathway is active here.

[C5 isoprenoid biosynthesis, non-mevalonate pathway (module M00096, partly present)]
Step 1: D-Glyceraldehyde 3-phosphate + Pyruvate <=> 1-Deoxy-D-xylulose 5-phosphate. Pyruvate + D-Glyceraldehyde 3-phosphate <=> 1-Deoxy-D-xylulose 5-phosphate + CO2 (R05636, EC 2.2.1.7). Catalysed by 1-deoxy-D-xylulose-5-phosphate synthase: CVS48_27015.
Step 2: 1-Deoxy-D-xylulose 5-phosphate <=> 2-C-Methyl-D-erythritol 4-phosphate. 2-C-Methyl-D-erythritol 4-phosphate + NADP+ <=> 1-Deoxy-D-xylulose 5-phosphate + NADPH + H+ (R05688, EC 1.1.1.267). Catalysed by 1-deoxy-D-xylulose-5-phosphate reductoisomerase: CVS48_17150.
Step 3: 2-C-Methyl-D-erythritol 4-phosphate <=> 4-(Cytidine 5'-diphospho)-2-C-methyl-D-erythritol. 2-C-Methyl-D-erythritol 4-phosphate + CTP <=> 4-(Cytidine 5'-diphospho)-2-C-methyl-D-erythritol + Diphosphate (R05633, EC 2.7.7.60). Catalysed by 2-C-methyl-D-erythritol 4-phosphate cytidylyltransferase: CVS48_28615.
Step 4: 4-(Cytidine 5'-diphospho)-2-C-methyl-D-erythritol <=> 2-Phospho-4-(cytidine 5'-diphospho)-2-C-methyl-D-erythritol. 4-(Cytidine 5'-diphospho)-2-C-methyl-D-erythritol + ATP <=> 2-Phospho-4-(cytidine 5'-diphospho)-2-C-methyl-D-erythritol + ADP (R05634, EC 2.7.1.148). Catalysed by 4-diphosphocytidyl-2-C-methyl-D-erythritol kinase: CVS48_10860.
Step 5: 2-Phospho-4-(cytidine 5'-diphospho)-2-C-methyl-D-erythritol <=> 2-C-Methyl-D-erythritol 2,4-cyclodiphosphate. 2-Phospho-4-(cytidine 5'-diphospho)-2-C-methyl-D-erythritol <=> 2-C-Methyl-D-erythritol 2,4-cyclodiphosphate + CMP (R05637, EC 4.6.1.12). Catalysed by 2-C-methyl-D-erythritol 2,4-cyclodiphosphate synthase: CVS48_28610.
Step 6: 2-C-Methyl-D-erythritol 2,4-cyclodiphosphate <=> 1-Hydroxy-2-methyl-2-butenyl 4-diphosphate. 2-C-Methyl-D-erythritol 2,4-cyclodiphosphate + 2 Reduced ferredoxin <=> 1-Hydroxy-2-methyl-2-butenyl 4-diphosphate + H2O + 2 Oxidized ferredoxin (R08689, EC 1.17.7.1). Catalysed by (E)-4-hydroxy-3-methylbut-2-enyl-diphosphate synthase: ispG (CVS48_14695). Alternatively: 1-Hydroxy-2-methyl-2-butenyl 4-diphosphate + H2O + Oxidized flavodoxin <=> 2-C-Methyl-D-erythritol 2,4-cyclodiphosphate + Reduced flavodoxin (R10859, EC 1.17.7.3). Catalysed by (E)-4-hydroxy-3-methylbut-2-enyl-diphosphate synthase: ispG.
Step 7: 1-Hydroxy-2-methyl-2-butenyl 4-diphosphate <=> Isopentenyl diphosphate. 1-Hydroxy-2-methyl-2-butenyl 4-diphosphate + 2 Reduced ferredoxin + 2 H+ <=> Isopentenyl diphosphate + 2 Oxidized ferredoxin + H2O (R05884, EC 1.17.7.4). Catalysed by 4-hydroxy-3-methylbut-2-en-1-yl diphosphate reductase: CVS48_27230.
Step 8: Isopentenyl diphosphate <=> Dimethylallyl diphosphate. Reaction R01123. No gene is listed for this step.

[Lysine biosynthesis, DAP aminotransferase pathway, aspartate => lysine (module M00527, partly present)]
Step 1: L-Aspartate <=> 4-Phospho-L-aspartate. Reaction R00480 (CVS48_24035), as in step 1 of module M00018.
Step 2: 4-Phospho-L-aspartate <=> L-Aspartate 4-semialdehyde. Reaction R02291 (asd), as in step 2 of module M00018.
Step 3: L-Aspartate 4-semialdehyde <=> (2S,4S)-4-Hydroxy-2,3,4,5-tetrahydrodipicolinate. L-Aspartate 4-semialdehyde + Pyruvate <=> (2S,4S)-4-Hydroxy-2,3,4,5-tetrahydrodipicolinate + H2O (R10147, EC 4.3.3.7). Catalysed by 4-hydroxy-tetrahydrodipicolinate synthase: dapA (CVS48_00335), dapA (CVS48_06905), dapA (CVS48_09480), CVS48_09905, CVS48_13625, CVS48_24675.
Step 4: (2S,4S)-4-Hydroxy-2,3,4,5-tetrahydrodipicolinate <=> 2,3,4,5-Tetrahydrodipicolinate. 2,3,4,5-Tetrahydrodipicolinate + NAD+ + H2O <=> (2S,4S)-4-Hydroxy-2,3,4,5-tetrahydrodipicolinate + NADH + H+ (R04198, EC 1.17.1.8). Catalysed by 4-hydroxy-tetrahydrodipicolinate reductase: CVS48_00465. Alternatively: 2,3,4,5-Tetrahydrodipicolinate + NADP+ + H2O <=> (2S,4S)-4-Hydroxy-2,3,4,5-tetrahydrodipicolinate + NADPH + H+ (R04199, EC 1.17.1.8). Catalysed by 4-hydroxy-tetrahydrodipicolinate reductase: CVS48_00465.
Step 5: 2,3,4,5-Tetrahydrodipicolinate <=> LL-2,6-Diaminoheptanedioate. Reaction R07613. No gene is listed for this step.
Step 6: LL-2,6-Diaminoheptanedioate <=> meso-2,6-Diaminoheptanedioate (R02735, EC 5.1.1.7). Catalysed by diaminopimelate epimerase: CVS48_07300.
Step 7: meso-2,6-Diaminoheptanedioate <=> L-Lysine. meso-2,6-Diaminoheptanedioate <=> L-Lysine + CO2 (R00451, EC 4.1.1.20). Catalysed by diaminopimelate decarboxylase: lysA (CVS48_06740), CVS48_22510.

[Trehalose biosynthesis, D-glucose-1P => trehalose (module M00565, partly present)]
Step 1: D-Glucose 1-phosphate <=> ADP-glucose. Reaction R00948. No gene is listed for this step.
Step 2: ADP-glucose <=> Amylose. ADP-glucose + Amylose <=> ADP + Amylose (R02421, EC 2.4.1.21). Catalysed by starch synthase: CVS48_18400.
Step 3: Amylose <=> Starch (R02110, EC 2.4.1.18). Catalysed by 1,4-alpha-glucan branching enzyme: CVS48_18385.
Step 4: Starch <=> Maltodextrin. Starch + n H2O <=> (n+1) Maltodextrin (R11261, EC 3.2.1.68). Catalysed by isoamylase: glgX (CVS48_18380).
Step 5: Maltodextrin <=> 1-alpha-D-[(1->4)-alpha-D-Glucosyl](n-1)-alpha-D-glucopyranoside (R01824, EC 5.4.99.15). Catalysed by (1->4)-alpha-D-glucan 1-alpha-D-glucosylmutase: treY (CVS48_18365).
Step 6: 1-alpha-D-[(1->4)-alpha-D-Glucosyl](n-1)-alpha-D-glucopyranoside <=> alpha,alpha-Trehalose. 1-alpha-D-[(1->4)-alpha-D-Glucosyl](n-1)-alpha-D-glucopyranoside + H2O <=> alpha,alpha-Trehalose + Maltodextrin (R11256, EC 3.2.1.141). Catalysed by maltooligosyltrehalose trehalohydrolase: treZ (CVS48_18375).

[Ornithine-ammonia cycle (module M00978, partly present)]
Step 1: Ammonia <=> L-Glutamine. ATP + L-Glutamate + Ammonia <=> ADP + Orthophosphate + L-Glutamine (R00253, EC 6.3.1.2). Catalysed by glutamine synthetase: CVS48_06205.
Step 2: L-Glutamine <=> Carbamoyl phosphate. 2 ATP + L-Glutamine + HCO3- + H2O <=> 2 ADP + Orthophosphate + L-Glutamate + Carbamoyl phosphate (R00575, EC 6.3.5.5). Catalysed by carbamoyl-phosphate synthase large subunit: carB (CVS48_13795); carbamoyl-phosphate synthase small subunit: CVS48_13790.
Step 3: Carbamoyl phosphate <=> L-Citrulline. Carbamoyl phosphate + L-Ornithine <=> Orthophosphate + L-Citrulline (R01398, EC 2.1.3.3). Catalysed by ornithine carbamoyltransferase: argF (CVS48_26345).
Step 4: L-Citrulline <=> N-(L-Arginino)succinate. ATP + L-Citrulline + L-Aspartate <=> AMP + Diphosphate + N-(L-Arginino)succinate (R01954, EC 6.3.4.5). Catalysed by argininosuccinate synthase: CVS48_26380.
Step 5: N-(L-Arginino)succinate <=> L-Arginine. N-(L-Arginino)succinate <=> Fumarate + L-Arginine (R01086, EC 4.3.2.1). Catalysed by argininosuccinate lyase: CVS48_10050, argH (CVS48_16115), argH (CVS48_16370).
Step 6: L-Arginine <=> CO2 + Ammonia. Reaction R13308. No gene is listed for this step.

[Pantothenate biosynthesis, valine/L-aspartate => pantothenate (module M00119, partly present)]
Step 1: L-Valine <=> 3-Methyl-2-oxobutanoic acid. Reaction R01214 (CVS48_28495), as in step 5 of module M00019.
Step 2: 3-Methyl-2-oxobutanoic acid <=> 2-Dehydropantoate. Reaction R01226. No gene is listed for this step.
Step 3: 2-Dehydropantoate <=> (R)-Pantoate. (R)-Pantoate + NADP+ <=> 2-Dehydropantoate + NADPH + H+ (R02472, EC 1.1.1.169). Catalysed by 2-dehydropantoate 2-reductase: CVS48_05800, CVS48_25845.
Step 4: New starting compound: L-Aspartate <=> beta-Alanine. L-Aspartate <=> beta-Alanine + CO2 (R00489, EC 4.1.1.11). Catalysed by aspartate 1-decarboxylase: CVS48_14545.
Step 5: (R)-Pantoate + beta-Alanine <=> Pantothenate. ATP + (R)-Pantoate + beta-Alanine <=> AMP + Diphosphate + Pantothenate (R02473, EC 6.3.2.1). Catalysed by pantoate--beta-alanine ligase: CVS48_03580.

[C10-C20 isoprenoid biosynthesis, bacteria (module M00364, partly present)]
Step 1: Dimethylallyl diphosphate + Isopentenyl diphosphate <=> Geranyl diphosphate. Dimethylallyl diphosphate + Isopentenyl diphosphate <=> Diphosphate + Geranyl diphosphate (R01658, EC 2.5.1.1). Catalysed by farnesyl diphosphate synthase: CVS48_27020.
Step 2: Geranyl diphosphate + Isopentenyl diphosphate <=> trans,trans-Farnesyl diphosphate. Geranyl diphosphate + Isopentenyl diphosphate <=> Diphosphate + trans,trans-Farnesyl diphosphate (R02003, EC 2.5.1.10). Catalysed by farnesyl diphosphate synthase: CVS48_27020.
Step 3: trans,trans-Farnesyl diphosphate + Isopentenyl diphosphate <=> Geranylgeranyl diphosphate. Reaction R02061. No gene is listed for this step.

[Further reactions]
- 3-Oxo-OPC8-CoA <=> OPC6-CoA. OPC6-CoA + Acetyl-CoA <=> CoA + 3-Oxo-OPC8-CoA (R07891, EC 2.3.1.16). Catalysed by acetyl-CoA acyltransferase: CVS48_08650, CVS48_20605, CVS48_21835, CVS48_23865.
- 3-Oxo-OPC6-CoA <=> OPC4-CoA. OPC4-CoA + Acetyl-CoA <=> CoA + 3-Oxo-OPC6-CoA (R07895, EC 2.3.1.16). Catalysed by acetyl-CoA acyltransferase: CVS48_08650, CVS48_20605, CVS48_21835, CVS48_23865.
- 3-Oxo-OPC4-CoA <=> (+)-7-Isojasmonic acid CoA. (+)-7-Isojasmonic acid CoA + Acetyl-CoA <=> CoA + 3-Oxo-OPC4-CoA (R07899, EC 2.3.1.16). Catalysed by acetyl-CoA acyltransferase: CVS48_08650, CVS48_20605, CVS48_21835, CVS48_23865.
- Geranylgeranyl diphosphate <=> Prephytoene diphosphate. 2 Geranylgeranyl diphosphate <=> Diphosphate + Prephytoene diphosphate (R02065, EC 2.5.1.32). Catalysed by 15-cis-phytoene synthase: hpnD (CVS48_22630).
- Prephytoene diphosphate <=> 15-cis-Phytoene. Prephytoene diphosphate <=> Diphosphate + 15-cis-Phytoene (R04218, EC 2.5.1.32). Catalysed by 15-cis-phytoene synthase: hpnD.
- Acetyl-CoA <=> Acetoacetyl-CoA. 2 Acetyl-CoA <=> CoA + Acetoacetyl-CoA (R00238, EC 2.3.1.16, 2.3.1.9). Catalysed by acetyl-CoA C-acetyltransferase: CVS48_05515, CVS48_08650, CVS48_20605, CVS48_23430, CVS48_23845; acetyl-CoA acyltransferase: CVS48_08650, CVS48_20605, CVS48_21835, CVS48_23865.
- (S)-3-Hydroxy-3-methylglutaryl-CoA <=> (R)-Mevalonate. (R)-Mevalonate + CoA + 2 NAD+ <=> (S)-3-Hydroxy-3-methylglutaryl-CoA + 2 NADH + 2 H+ (R02081, EC 1.1.1.88). Catalysed by hydroxymethylglutaryl-CoA reductase: CVS48_17610.
- trans-Anhydromevalonate 5-phosphate <=> Isopentenyl phosphate. trans-Anhydromevalonate 5-phosphate <=> Isopentenyl phosphate + CO2 (R12895, EC 4.1.1.126). Catalysed by flavin prenyltransferase: CVS48_09095.
- (5S,6S)-6-Amino-5-hydroxycyclohexa-1,3-diene-1-carboxylate <=> (1R,6S)-6-Amino-5-oxocyclohex-2-ene-1-carboxylate (R09707, EC 5.3.3.17). Catalysed by trans-2,3-dihydro-3-hydroxyanthranilate isomerase: CVS48_15225.
- 5-Methylphenazine-1-carboxylate <=> Pyocyanine. 5-Methylphenazine-1-carboxylate + NADH + Oxygen <=> Pyocyanine + NAD+ + CO2 + H2O (R11346, EC 1.14.13.218). Catalysed by 5-methylphenazine-1-carboxylate 1-monooxygenase: CVS48_28980.
- Demethylmenaquinol <=> Menaquinol. Demethylmenaquinol + S-Adenosyl-L-methionine <=> Menaquinol + S-Adenosyl-L-homocysteine (R09736, EC 2.1.1.163). Catalysed by demethylmenaquinone methyltransferase / 2-methoxy-6-polyprenyl-1,4-benzoquinol methylase: CVS48_03745.
- D-Fructose 6-phosphate <=> D-Mannose 6-phosphate. D-Mannose 6-phosphate <=> D-Fructose 6-phosphate (R00772, EC 5.3.1.8). Catalysed by mannose-1-phosphate guanylyltransferase / mannose-6-phosphate isomerase: CVS48_23760.
- D-Mannose 6-phosphate <=> D-Mannose 1-phosphate (R01818, EC 5.4.2.8). Catalysed by phosphomannomutase / phosphoglucomutase: CVS48_10725, CVS48_23735.
- D-Mannose 1-phosphate <=> GDP-mannose. GTP + D-Mannose 1-phosphate <=> Diphosphate + GDP-mannose (R00885, EC 2.7.7.13). Catalysed by mannose-1-phosphate guanylyltransferase / mannose-6-phosphate isomerase: CVS48_23760.
- Anthranilate <=> Anthraniloyl-CoA. ATP + Anthranilate + CoA <=> AMP + Diphosphate + Anthraniloyl-CoA (R00982, EC 6.2.1.32). Catalysed by 2-aminobenzoate-CoA ligase: CVS48_03410.
- Anthraniloyl-CoA <=> 2-Methylquinolin-4-ol. Anthraniloyl-CoA + 2 Malonyl-CoA <=> 2-Methylquinolin-4-ol + 3 CO2 + 3 CoA (R12049, EC 2.3.1.-). Catalysed by acyl carrier protein: CVS48_15470, CVS48_15475, CVS48_28310.
- Indoleglycerol phosphate <=> Indole. Indoleglycerol phosphate <=> Indole + D-Glyceraldehyde 3-phosphate (R02340, EC 4.2.1.20). Catalysed by tryptophan synthase alpha chain: trpA, CVS48_28395; tryptophan synthase beta chain: trpB.
- L-Methionine <=> S-Adenosyl-L-methionine. Orthophosphate + Diphosphate + S-Adenosyl-L-methionine <=> ATP + L-Methionine + H2O (R00177, EC 2.5.1.6). Catalysed by S-adenosylmethionine synthetase: CVS48_07315.
- L-Serine <=> O-Acetyl-L-serine. L-Serine + Acetyl-CoA <=> O-Acetyl-L-serine + CoA (R00586, EC 2.3.1.30). Catalysed by serine O-acetyltransferase: CVS48_23720.
- Prephenate <=> L-Arogenate. Oxaloacetate + L-Arogenate <=> L-Aspartate + Prephenate (R01731, EC 2.6.1.57). Catalysed by aromatic-amino-acid transaminase: CVS48_21950.
- L-Arogenate <=> L-Phenylalanine. L-Arogenate <=> L-Phenylalanine + H2O + CO2 (R00691, EC 4.2.1.51). Catalysed by chorismate mutase / prephenate dehydratase: CVS48_27520.
- L-Glutamate + L-Cysteine => gamma-L-Glutamyl-L-cysteine. ATP + L-Glutamate + L-Cysteine <=> ADP + Orthophosphate + gamma-L-Glutamyl-L-cysteine (R00894, EC 6.3.2.2). Catalysed by glutamate---cysteine ligase: CVS48_03870.
- L-Histidine => Hercynine. L-Histidine + 3 S-Adenosyl-L-methionine + H+ <=> Hercynine + 3 S-Adenosyl-L-homocysteine (R01169, EC 2.1.1.44). Catalysed by L-histidine Nalpha-methyltransferase: egtD (CVS48_26505).
- trans,trans-Farnesyl diphosphate <=> di-trans,poly-cis-Undecaprenyl diphosphate. trans,trans-Farnesyl diphosphate + 8 Isopentenyl diphosphate <=> di-trans,poly-cis-Undecaprenyl diphosphate + 8 Diphosphate (R06447, EC 2.5.1.31). Catalysed by undecaprenyl diphosphate synthase: uppS (CVS48_17140).
- trans,trans-Farnesyl diphosphate <=> all-trans-Octaprenyl diphosphate. trans,trans-Farnesyl diphosphate + 5 Isopentenyl diphosphate <=> all-trans-Octaprenyl diphosphate + 5 Diphosphate (R09248, EC 2.5.1.90). Catalysed by octaprenyl-diphosphate synthase: CVS48_08100.
- S-Farnesyl protein <=> Protein C-terminal S-farnesyl-L-cysteine. S-Farnesyl protein + H2O <=> Protein C-terminal S-farnesyl-L-cysteine + Peptide (R09845, EC 3.4.24.84). Catalysed by STE24 endopeptidase: CVS48_27330.
- Acyl-carrier protein + Malonyl-CoA <=> Malonyl-[acyl-carrier protein]. Malonyl-CoA + Acyl-carrier protein <=> CoA + Malonyl-[acyl-carrier protein] (R01626, EC 2.3.1.39). Catalysed by [acyl-carrier-protein] S-malonyltransferase: fabD (CVS48_28320).
- Acetyl-CoA <=> Malonyl-CoA. ATP + Acetyl-CoA + HCO3- <=> ADP + Orthophosphate + Malonyl-CoA (R00742, EC 6.4.1.2). Catalysed by acetyl-CoA carboxylase, biotin carboxylase subunit: accC (CVS48_03180); acetyl-CoA carboxylase carboxyl transferase subunit alpha: CVS48_24045; acetyl-CoA carboxylase carboxyl transferase subunit beta: CVS48_28390; acetyl-CoA carboxylase biotin carboxyl carrier protein: CVS48_03185; acetyl-CoA/propionyl-CoA/long-chain acyl-CoA carboxylase, biotin carboxylase, biotin carboxyl carrier protein: CVS48_18480.
- Acetaldehyde <=> Acetate. Acetaldehyde + NAD+ + H2O <=> Acetate + NADH + H+ (R00710, EC 1.2.1.3). Catalysed by aldehyde dehydrogenase (NAD+): CVS48_10235, CVS48_16015, CVS48_25060; alcohol / (R,R)-butanediol / aldehyde dehydrogenase: CVS48_25580.
- Acetate <=> Acetyl-CoA. ATP + Acetate + CoA <=> AMP + Diphosphate + Acetyl-CoA (R00235, EC 6.2.1.1). Catalysed by acetyl-CoA synthetase: CVS48_10110, acs (CVS48_13690), CVS48_15660, acs (CVS48_28150).
- Propanoyl-CoA + Acetyl-CoA <=> 2-Methylacetoacetyl-CoA. Propanoyl-CoA + Acetyl-CoA <=> CoA + 2-Methylacetoacetyl-CoA (R00927, EC 2.3.1.16). Catalysed by acetyl-CoA acyltransferase: CVS48_08650, CVS48_20605, CVS48_21835, CVS48_23865.
- Acetaldehyde <=> Acetate. Acetaldehyde + NADP+ + H2O <=> Acetate + NADPH + H+ (R00711, EC 1.2.1.-). Catalysed by aldehyde dehydrogenase: CVS48_04260.
- Malonyl-CoA <=> Dodecanoyl-[acyl-carrier protein]. Malonyl-CoA + Acetyl-CoA <=> Dodecanoyl-[acyl-carrier protein] (R11671). Catalysed by 3-oxoacyl-[acyl-carrier protein] reductase: CVS48_02240, CVS48_02395, CVS48_09030, CVS48_09215, CVS48_09320, fabG (CVS48_10240), CVS48_11200, CVS48_13635, CVS48_13950, CVS48_14115, CVS48_15410, CVS48_15830, CVS48_15980, CVS48_20845, CVS48_22615, CVS48_25885, fabG (CVS48_28315); enoyl-[acyl-carrier protein] reductase I: CVS48_02860, CVS48_13155; [acyl-carrier-protein] S-malonyltransferase: fabD.
- 4-Hydroxybenzoyl-CoA <=> 4-Hydroxybenzoate. 4-Hydroxybenzoyl-CoA + H2O <=> 4-Hydroxybenzoate + CoA (R01301, EC 3.1.2.23). Catalysed by 4-hydroxybenzoyl-CoA thioesterase: CVS48_03405.
- L-Aspartate <=> Oxaloacetate. L-Aspartate + 2-Oxoglutarate <=> Oxaloacetate + L-Glutamate (R00355, EC 2.6.1.1). Catalysed by aspartate aminotransferase: CVS48_03290, CVS48_17890, CVS48_18070, CVS48_20250.
- Pyruvate <=> Phosphoenolpyruvate. ATP + Pyruvate + H2O <=> AMP + Phosphoenolpyruvate + Orthophosphate (R00199, EC 2.7.9.2). Catalysed by pyruvate, water dikinase: CVS48_17215.
- Pyruvate <=> Phosphoenolpyruvate. ATP + Pyruvate <=> ADP + Phosphoenolpyruvate (R00200, EC 2.7.1.40). Catalysed by pyruvate kinase: pyk (CVS48_01995).
- Pyruvate <=> Acetyl-CoA. Pyruvate + CoA + NAD+ <=> Acetyl-CoA + CO2 + NADH + H+ (R00209, EC 1.2.1.104). Catalysed by pyruvate dehydrogenase E1 component: aceE (CVS48_15590), aceE (CVS48_16680), CVS48_27860; dihydrolipoyl dehydrogenase: lpdA, CVS48_19750; pyruvate dehydrogenase E2 component (dihydrolipoyllysine-residue acetyltransferase): CVS48_08920, CVS48_09275, aceF (CVS48_16685).
- Oxaloacetate <=> Phosphoenolpyruvate. GTP + Oxaloacetate <=> GDP + Phosphoenolpyruvate + CO2 (R00431, EC 4.1.1.32). Catalysed by phosphoenolpyruvate carboxykinase (GTP): CVS48_15665.
- Oxaloacetate <=> Phosphoenolpyruvate. ITP + Oxaloacetate <=> IDP + Phosphoenolpyruvate + CO2 (R00726, EC 4.1.1.32). Catalysed by phosphoenolpyruvate carboxykinase (GTP): CVS48_15665.
- 4-Coumarate <=> 4-Hydroxystyrene. 4-Coumarate <=> 4-Hydroxystyrene + CO2 (R02952, EC 4.1.1.102). Catalysed by flavin prenyltransferase: CVS48_09095.
- L-Tyrosine <=> 3-(4-Hydroxyphenyl)pyruvate. L-Tyrosine + 2-Oxoglutarate <=> 3-(4-Hydroxyphenyl)pyruvate + L-Glutamate (R00734, EC 2.6.1.1, 2.6.1.57, 2.6.1.9). Catalysed by aspartate aminotransferase: CVS48_03290, CVS48_17890, CVS48_18070, CVS48_20250; histidinol-phosphate aminotransferase: CVS48_05105, CVS48_14720, CVS48_27515; aromatic-amino-acid transaminase: CVS48_21950.
- Dimethylallyl diphosphate <=> tRNA containing 6-isopentenyladenosine. Dimethylallyl diphosphate + tRNA adenine <=> Diphosphate + tRNA containing 6-isopentenyladenosine (R01122, EC 2.5.1.75). Catalysed by tRNA dimethylallyltransferase: CVS48_01815.
- Dimethylallyl diphosphate <=> 1-Hydroxy-2-methyl-2-butenyl 4-diphosphate. Dimethylallyl diphosphate + 2 Oxidized ferredoxin + H2O <=> 1-Hydroxy-2-methyl-2-butenyl 4-diphosphate + 2 Reduced ferredoxin + 2 H+ (R08210, EC 1.17.7.4). Catalysed by 4-hydroxy-3-methylbut-2-en-1-yl diphosphate reductase: CVS48_27230.
- Phenazine-1-carboxylate <=> 1-Hydroxyphenazine. Phenazine-1-carboxylate + NADH + Oxygen + H+ <=> 1-Hydroxyphenazine + NAD+ + CO2 + H2O (R11578, EC 1.14.13.218). Catalysed by 5-methylphenazine-1-carboxylate 1-monooxygenase: CVS48_28980.
- Isochorismate <=> Salicylate. Isochorismate <=> Salicylate + Pyruvate (R06602, EC 4.2.99.21). Catalysed by isochorismate pyruvate lyase: CVS48_09405.
- 2-Oxoglutarate <=> Succinyl-CoA. 2-Oxoglutarate + CoA + NAD+ <=> Succinyl-CoA + CO2 + NADH + H+ (R08549, EC 1.2.1.105). Catalysed by 2-oxoglutarate dehydrogenase E1 component: sucA (CVS48_27810); dihydrolipoyl dehydrogenase: lpdA, CVS48_19750; 2-oxoglutarate dehydrogenase E2 component (dihydrolipoamide succinyltransferase): CVS48_27805.
- L-Glutamate <=> 2-Oxoglutarate. 2 L-Glutamate + NADP+ <=> L-Glutamine + 2-Oxoglutarate + NADPH + H+ (R00114, EC 1.4.1.13). Catalysed by glutamate synthase (NADPH) large chain: CVS48_05015; glutamate synthase (NADPH) small chain: gltD (CVS48_05020).
- L-Glutamate <=> L-Glutamyl 5-phosphate. ATP + L-Glutamate <=> ADP + L-Glutamyl 5-phosphate (R00239, EC 2.7.2.11). Catalysed by glutamate 5-kinase: CVS48_08070.
- L-Glutamate <=> N-Acetyl-L-glutamate. Acetyl-CoA + L-Glutamate <=> CoA + N-Acetyl-L-glutamate (R00259, EC 2.3.1.1). Catalysed by glutamate N-acetyltransferase / amino-acid N-acetyltransferase: argJ (CVS48_03495); amino-acid N-acetyltransferase: CVS48_26185.
- N-Acetyl-L-glutamate <=> N-Acetyl-L-glutamate 5-phosphate. ATP + N-Acetyl-L-glutamate <=> ADP + N-Acetyl-L-glutamate 5-phosphate (R02649, EC 2.7.2.8). Catalysed by acetylglutamate kinase: argB (CVS48_07675).
- L-Glutamate + L-Aspartate 4-semialdehyde <=> 2-Oxoglutarate + L-2,4-Diaminobutanoate (R06977, EC 2.6.1.76). Catalysed by diaminobutyrate-2-oxoglutarate transaminase: ectB (CVS48_14520).
- Uroporphyrinogen I <=> Coproporphyrinogen I. Uroporphyrinogen I <=> Coproporphyrinogen I + 4 CO2 (R04972, EC 4.1.1.37). Catalysed by uroporphyrinogen decarboxylase: CVS48_04075.
- Heme <=> Heme O. Heme + H2O + trans,trans-Farnesyl diphosphate <=> Heme O + Diphosphate (R07411, EC 2.5.1.141). Catalysed by heme o synthase: CVS48_04930.
- Heme O <=> Heme A. Heme O + H2O + 2 Acceptor <=> Heme A + 2 Reduced acceptor (R07412, EC 1.17.99.9). Catalysed by heme a synthase: CVS48_04935.
- 3-Phospho-D-glycerate <=> 3-Phospho-D-glyceroyl phosphate. ATP + 3-Phospho-D-glycerate <=> ADP + 3-Phospho-D-glyceroyl phosphate (R01512, EC 2.7.2.3). Catalysed by phosphoglycerate kinase: pgk (CVS48_13140).
- 3-Phospho-D-glycerate <=> 3-Phosphonooxypyruvate. 3-Phospho-D-glycerate + NAD+ <=> 3-Phosphonooxypyruvate + NADH + H+ (R01513, EC 1.1.1.95). Catalysed by D-3-phosphoglycerate dehydrogenase / 2-oxoglutarate reductase: CVS48_03785, CVS48_11590, CVS48_17850.
- L-Serine <=> Pyruvate. L-Serine <=> Pyruvate + Ammonia (R00220, EC 4.3.1.17, 4.3.1.19). Catalysed by L-serine dehydratase: CVS48_27100; threonine dehydratase: CVS48_00035, ilvA (CVS48_07835), ilvA (CVS48_18035), CVS48_29090.
- L-Serine <=> O-Phospho-L-serine. O-Phospho-L-serine + H2O <=> L-Serine + Orthophosphate (R00582, EC 3.1.3.3). Catalysed by phosphoserine phosphatase: serB (CVS48_19690), serB (CVS48_28625).
- O-Phospho-L-serine <=> 3-Phosphonooxypyruvate. O-Phospho-L-serine + 2-Oxoglutarate <=> 3-Phosphonooxypyruvate + L-Glutamate (R04173, EC 2.6.1.52). Catalysed by phosphoserine aminotransferase: CVS48_27525.
- L-Cystathionine <=> L-Homocysteine. L-Cystathionine + H2O <=> L-Homocysteine + Ammonia + Pyruvate (R01286, EC 4.4.1.13). Catalysed by cysteine-S-conjugate beta-lyase: metC (CVS48_05475), metC (CVS48_17910).
- L-Homocysteine <=> L-Methionine. 5-Methyltetrahydrofolate + L-Homocysteine <=> Tetrahydrofolate + L-Methionine (R00946, EC 2.1.1.13). Catalysed by 5-methyltetrahydrofolate--homocysteine methyltransferase: CVS48_03680.
- 2-(2'-Methylthio)ethylmalic acid <=> 3-(2'-Methylthio)ethylmalic acid (R08620, EC 4.2.1.170). Catalysed by 3-isopropylmalate/(R)-2-methylmalate dehydratase large subunit: leuC, CVS48_16530.
- 2-Oxo-5-methylthiopentanoic acid <=> Homomethionine. 2-Oxo-5-methylthiopentanoic acid + L-Amino acid <=> Homomethionine + 2-Oxo acid (R08622, EC 2.6.1.-). Catalysed by branched-chain amino acid aminotransferase: CVS48_28495.
- L-Homocysteine <=> L-Methionine. 5-Methyltetrahydropteroyltri-L-glutamate + L-Homocysteine <=> Tetrahydropteroyltri-L-glutamate + L-Methionine (R04405, EC 2.1.1.14). Catalysed by 5-methyltetrahydropteroyltriglutamate--homocysteine methyltransferase: CVS48_20915, CVS48_26830.
- D-Glycerate <=> 2-Phospho-D-glycerate. D-Glycerate + ATP <=> 2-Phospho-D-glycerate + ADP (R08572, EC 2.7.1.165). Catalysed by glycerate 2-kinase: CVS48_02000.
- 2-Phospho-D-glycerate <=> Phosphoenolpyruvate. 2-Phospho-D-glycerate <=> Phosphoenolpyruvate + H2O (R00658, EC 4.2.1.11). Catalysed by enolase 1/2/3: CVS48_27990.
- 2-Phospho-D-glycerate <=> 3-Phospho-D-glycerate (R01518, EC 5.4.2.11). Catalysed by 2,3-bisphosphoglycerate-dependent phosphoglycerate mutase: CVS48_08015; 2,3-bisphosphoglycerate-dependent phosphoglycerate mutase: CVS48_13805.
- Ammonia <=> L-Glutamine. L-Glutamine + H2O <=> L-Glutamate + Ammonia (R00256, EC 6.3.5.5). Catalysed by carbamoyl-phosphate synthase large subunit: carB; carbamoyl-phosphate synthase small subunit: CVS48_13790.
- L-Proline <=> (S)-1-Pyrroline-5-carboxylate. L-Proline + NAD+ <=> (S)-1-Pyrroline-5-carboxylate + NADH + H+ (R01248, EC 1.5.1.2). Catalysed by pyrroline-5-carboxylate reductase: CVS48_09505, CVS48_19300.
- L-Proline <=> (S)-1-Pyrroline-5-carboxylate. L-Proline + NADP+ <=> (S)-1-Pyrroline-5-carboxylate + NADPH + H+ (R01251, EC 1.5.1.2). Catalysed by pyrroline-5-carboxylate reductase: CVS48_09505, CVS48_19300.
- L-Proline <=> (S)-1-Pyrroline-5-carboxylate. L-Proline + Quinone <=> (S)-1-Pyrroline-5-carboxylate + Hydroquinone (R01253, EC 1.5.5.2). Catalysed by proline dehydrogenase: CVS48_15510; RHH-type transcriptional regulator, proline utilization regulon repressor / proline dehydrogenase / delta 1-pyrroline-5-carboxylate dehydrogenase: putA (CVS48_22380).
- ATP + Glycerol <=> ADP + sn-Glycerol 3-phosphate (R00847, EC 2.7.1.30). Catalysed by glycerol kinase: glpK (CVS48_03600), CVS48_22110.
- Links Glycerol and Glycerone. Glycerol + NAD+ <=> Glycerone + NADH + H+ (R01034, EC 1.1.1.6). Catalysed by glycerol dehydrogenase: CVS48_14160.
- Links D-Glyceraldehyde and D-Glycerate. D-Glyceraldehyde + NAD+ + H2O <=> D-Glycerate + NADH + H+ (R01752, EC 1.2.1.3). Catalysed by aldehyde dehydrogenase (NAD+): CVS48_10235, CVS48_16015, CVS48_25060.
- CDP-diacylglycerol <=> Phosphatidylserine. CDP-diacylglycerol + L-Serine <=> CMP + Phosphatidylserine (R01800, EC 2.7.8.8). Catalysed by CDP-diacylglycerol---serine O-phosphatidyltransferase: pssA (CVS48_00060), pssA (CVS48_29115).
- Phosphatidylserine <=> Phosphatidylethanolamine. Phosphatidylserine <=> Phosphatidylethanolamine + CO2 (R02055, EC 4.1.1.65). Catalysed by phosphatidylserine decarboxylase: psd (CVS48_19165).
